One subsystem of Generated from BioCyc Pathway/Genome Database (bioasp/shogen), a genome-scale metabolic model of an organism or community that the file does not name: 3 reactions.
The model file names no subsystems; reactions are grouped by the subsystem or pathway that their identifiers have in BiGG, VMH, KEGG or MetaCyc, so a group may be only a fragment of its pathway.

reaction | equation | compartment | EC | gene rule | PMID
L-Arabinose ketol-isomerase | L-arabinose: C5H10O5 ⇌ L-ribulose: C5H10O5 | CCO-CYTOSOL | - | - | -
ATP:L-ribulose 5-phosphotransferase | L-ribulose: C5H10O5 + ATP: C10H12N5O13P3 → H+: H + L-ribulose-5-phosphate: C5H9O8P + ADP: C10H12N5O10P2 | CCO-CYTOSOL | - | - | -
L-ribulose-5-phosphate 4-epimerase | L-ribulose-5-phosphate: C5H9O8P ⇌ D-xylulose 5-phosphate: C5H9O8P | CCO-CYTOSOL | - | - | -

Subsystem: L-arabinose degradation I